L_lactis_NZ9000 (DriesClose/Validation-PaRMMoSaHN): THRBIOSYN-GS
Organism: an organism or community that the file does not name
7 reactions and 5 genes.

1. ATP:L-aspartate 4-phosphotransferase (rxn00337_c0), EC 2.7.2.4
   ATP + L-Aspartate <-> ADP + 4-Phospho-L-aspartate  (cytosol)
   Genes: KDHFCO_09420

2. L-Aspartate-4-semialdehyde:NADP+ oxidoreductase (phosphorylating) (rxn01643_c0), EC 1.2.1.11
   Phosphate + NADP + L-Aspartate4-semialdehyde <-> H+ + NADPH + 4-Phospho-L-aspartate  (cytosol)
   Genes: KDHFCO_04565

3. L-Homoserine:NAD+ oxidoreductase (rxn01301_c0), EC 1.1.1.3
   H+ + NADH + L-Aspartate4-semialdehyde -> NAD + L-Homoserine  (cytosol)
   Genes: KDHFCO_06985

4. ATP:L-homoserine O-phosphotransferase (rxn01300_c0), EC 2.7.1.39
   ATP + L-Homoserine -> H+ + ADP + O-Phospho-L-homoserine  (cytosol)
   Genes: KDHFCO_06980

5. O-phospho-L-homoserine phosphate-lyase (adding water;L-threonine-forming) (rxn01069_c0), EC 4.2.3.1
   H2O + O-Phospho-L-homoserine <-> Phosphate + L-Threonine  (cytosol)
   Genes: KDHFCO_12380

6. L-Homoserine:NADP+ oxidoreductase (rxn01302_c0), EC 1.1.1.3
   H+ + NADPH + L-Aspartate4-semialdehyde -> NADP + L-Homoserine  (cytosol)
   Genes: KDHFCO_06985

7. O-Phospho-4-hydroxy-L-threonine phospho-lyase (adding water) (rxn03446_c0), EC 4.2.3.1
   H2O + 4-(Phosphonooxy)-threonine <-> Phosphate + 4-Hydroxy-L-threonine  (cytosol)
   Genes: KDHFCO_12380

Genes: KDHFCO_09420, KDHFCO_12380, KDHFCO_06980, KDHFCO_06985, KDHFCO_04565